TBepi3475 (celawson87/reverseEcology): genome-scale metabolic model of an organism or community that the file does not name
File TBepi3475.xml in the GitHub repository celawson87/reverseEcology.

The model has 531 reactions, 659 metabolites and 285 genes. Metabolites by compartment: cytosol 658, extracellular 1.
The model file names no subsystems; reactions are grouped by the subsystem or pathway that their identifiers have in BiGG, VMH, KEGG or MetaCyc, so a group may be only a fragment of its pathway.

Subsystems (reactions, genes):
- Reactions with no subsystem: 184, 62
- Purine metabolism: 34, 23
- Fatty acid biosynthesis: 25, 6
- Pyrimidine metabolism: 21, 18
- Glycine, serine and threonine metabolism: 13, 14
- Glycolysis / Gluconeogenesis: 12, 13
- Fatty acid elongation: 12, 2
- Cysteine and methionine metabolism: 11, 11
- Citrate cycle (TCA cycle): 11, 10
- Histidine metabolism: 11, 12
- Folate biosynthesis: 10, 6
- Pantothenate and CoA biosynthesis: 10, 8
- Valine, leucine and isoleucine degradation: 9, 4
- Nicotinate and nicotinamide metabolism: 9, 9
- Pentose phosphate pathway: 9, 9
- Terpenoid backbone biosynthesis: 9, 6
- Arginine and proline metabolism: 9, 8
- Riboflavin metabolism: 8, 5
- Valine, leucine and isoleucine biosynthesis: 8, 7
- Phenylalanine, tyrosine and tryptophan biosynthesis: 8, 8
- Pentose and glucuronate interconversions: 6, 5
- Ubiquinone and other terpenoid-quinone biosynthesis: 6, 6
- Alanine, aspartate and glutamate metabolism: 6, 8
- Peptidoglycan biosynthesis: 6, 5
- Vitamin B6 metabolism: 6, 6
- Amino sugar and nucleotide sugar metabolism: 5, 4
- Transport: 5, 24
- One carbon pool by folate: 5, 3
- Glycerophospholipid metabolism: 4, 3
- Starch and sucrose metabolism: 4, 3
- Porphyrin and chlorophyll metabolism: 4, 4
- Carotenoid biosynthesis: 3, 1
- D-Glutamine and D-glutamate metabolism: 3, 3
- Pyruvate metabolism: 3, 4
- Lysine biosynthesis: 3, 3
- Phenylalanine metabolism: 2, 2
- Streptomycin biosynthesis: 2, 2
- Thiamine metabolism: 2, 2
- Inositol phosphate metabolism: 2, 1
- Glutathione metabolism: 2, 7
- Tryptophan metabolism: 2, 2
- Galactose metabolism: 2, 2
- long-chain fatty acid activation: 2, 1
- Fatty Acid Degradation: 2, 2
- Glycerolipid metabolism: 2, 2
- Glyoxylate and dicarboxylate metabolism: 2, 2
- pentose phosphate pathway (oxidative branch) I: 1, 1
- Methane metabolism: 1, 1
- superpathway of chorismate metabolism: 1, 1
- beta-Alanine metabolism: 1, 1
- Butanoate metabolism: 1, 1
- ophiobolin F biosynthesis: 1, 1
- Biosynthesis of siderophore group nonribosomal peptides: 1, 1
- Carbon fixation in photosynthetic organisms: 1, 1
- Tyrosine metabolism: 1, 1
- ATP biosynthesis: 1, 3
- sedoheptulose bisphosphate bypass: 1, 1
- aerobic respiration I (cytochrome c): 1, 1
- Cyanoamino acid metabolism: 1, 2
- superpathway of histidine, purine, and pyrimidine biosynthesis: 1, 1
- enterobacterial common antigen biosynthesis: 1, 3
- Fructose and mannose metabolism: 1, 2
- D-Alanine metabolism: 1, 1